One subsystem of Path2Models BMID000000142337, a genome-scale metabolic model of Pectobacterium carotovorum subsp. carotovorum PCC21: 20 reactions and 24 genes.
The model assigns no subsystems; reactions are grouped by the KEGG pathway of their KEGG reaction, so a group may be only a fragment of its pathway. Arrows are two-way because the pipeline did not curate directions.

reaction | equation | compartment | EC | gene rule | PMID
pyruvate:pyruvate acetaldehydetransferase (decarboxylating) | H(+) + 2 pyruvate <=> CO(2) + 2-acetyllactate | intracellular | 2.2.1.6, 4.1.3.18 | PCC21_006500 or PCC21_035990 or PCC21_036000 or PCC21_036220 or PCC21_036230 or PCC21_040110 or PCC21_040120 | -
2,3-Dihydroxy-3-methylbutanoate:NADP+ oxidoreductase (isomerizing) | H(+) + 2-acetyllactate + NADPH <=> NADP(+) + 2,3-dihydroxy-3-methylbutanoate | intracellular | 1.1.1.86 | PCC21_040000 | -
2,3-Dihydroxy-3-methylbutanoate hydro-lyase | 2,3-dihydroxy-3-methylbutanoate <=> H2O + 3-methyl-2-oxobutanoate | intracellular | 4.2.1.9 | PCC21_040090 | -
L-Valine:2-oxoglutarate aminotransferase | 3-methyl-2-oxobutanoate + L-glutamate <=> L-valine zwitterion + 2-oxoglutarate | intracellular | 2.6.1.42, 2.6.1.6 | PCC21_027620 or PCC21_040100 or PCC21_028420 or PCC21_041380 | -
5,10-Methylenetetrahydrofolate:3-methyl-2-oxobutanoate hydroxymethyltransferase | (6R)-5,10-methylenetetrahydrofolate + H2O + 3-methyl-2-oxobutanoate <=> (6S)-5,6,7,8-tetrahydrofolate + 2-dehydropantoate | intracellular | 2.1.2.11 | PCC21_031530 | -
(R)-Pantoate:NADP+ 2-oxidoreductase | H(+) + NADPH + 2-dehydropantoate <=> NADP(+) + (R)-pantoate | intracellular | 1.1.1.169 | PCC21_010680 or PCC21_014880 | -
(R)-Pantoate:beta-alanine ligase (AMP-forming) | H(+) + diphosphate(3-) + AMP + (R)-pantothenate <=> beta-alanine zwitterion + ATP + (R)-pantoate | intracellular | 6.3.2.1 | PCC21_031540 | -
L-aspartate 1-carboxy-lyase (beta-alanine-forming) | H(+) + L-aspartate(1-) <=> CO(2) + beta-alanine zwitterion | intracellular | 4.1.1.11, 4.1.1.15 | PCC21_031550 | -
Pantothenate amidohydrolase | H2O + (R)-pantothenate <=> beta-alanine zwitterion + (R)-pantoate | intracellular | 3.5.1.22 | PCC21_031540 | -
N-[(R)-4'-Phosphopantothenoyl]-L-cysteine carboxy-lyase | H(+) + N-[(R)-4-phosphonatopantothenoyl]-L-cysteinate <=> CO(2) + D-pantetheine 4'-phosphate | intracellular | 4.1.1.36 | PCC21_001410 | -
[Acyl-carrier-protein] 4'-pantetheine-phosphohydrolase | H2O + holo-[acyl-carrier protein] <=> apo-[acyl-carrier protein] + D-pantetheine 4'-phosphate | intracellular | 3.1.4.14 | PCC21_010500 | -
CoA:apo-[acyl-carrier-protein] pantetheinephosphotransferase | CoA + apo-[acyl-carrier protein] <=> adenosine 3',5'-bisphosphate + holo-[acyl-carrier protein] | intracellular | 2.7.8.-, 2.7.8.7 | PCC21_031050 | -
ATP:pantothenate 4'-phosphotransferase | H(+) + D-pantetheine 4'-phosphate + ADP <=> pantetheine + ATP | intracellular | 2.7.1.33, 2.7.1.34 | PCC21_002020 | -
ATP:pantetheine-4'-phosphate adenylyltransferase | H(+) + ATP + D-pantetheine 4'-phosphate <=> diphosphate(3-) + 3'-dephospho-CoA(2-) | intracellular | 2.7.7.3 | PCC21_001470 | -
ATP:dephospho-CoA 3'-phosphotransferase | H(+) + CoA + ADP <=> ATP + 3'-dephospho-CoA(2-) | intracellular | 2.7.1.24 | PCC21_035740 | -
Dephospho-CoA nucleotidohydrolase | H2O + 3'-dephospho-CoA(2-) <=> 2 H(+) + AMP + D-pantetheine 4'-phosphate | intracellular | 3.6.1.9 | PCC21_001470 | -
(R)-4'-Phosphopantothenate:L-cysteine ligase | H(+) + diphosphate(3-) + AMP + N-[(R)-4-phosphonatopantothenoyl]-L-cysteinate <=> ATP + (R)-4'-phosphopantothenate + L-cysteine zwitterion | intracellular | 6.3.2.5 | PCC21_001410 | -
(R)-4'-Phosphopantothenate:L-cysteine ligase | (R)-4'-phosphopantothenate + L-cysteine zwitterion + CTP(3-) <=> H(+) + diphosphate(3-) + CMP + N-[(R)-4-phosphonatopantothenoyl]-L-cysteinate | intracellular | 6.3.2.5 | PCC21_001410 | -
ATP:pantothenate 4'-phosphotransferase | H(+) + N-[(R)-4-phosphonatopantothenoyl]-L-cysteinate + ADP <=> ATP + N-[(R)-pantothenoyl]-L-cysteinate | intracellular | 2.7.1.33 | PCC21_002020 | -
ATP:pantothenate 4'-phosphotransferase | H(+) + (R)-4'-phosphopantothenate + ADP <=> ATP + (R)-pantothenate | intracellular | 2.7.1.33 | PCC21_002020 | -

Subsystem: Pantothenate and CoA biosynthesis